One subsystem of model_modified (SysBioChalmers/EnzymeConstrained_humanModels), a genome-scale metabolic model of Homo sapiens: 61 reactions and 8 genes.

- H2O + propanoyl-CoA -> CoA + H+ + propanoate in the cytosol. HMR_0154 (EC 3.1.2.2), encoded by ACOT7 or ACOT2 or ACOT9 or BAAT or ACOT4 or ACOT1 or ACOT6. PMID 11013297.
- H2O + lauroyl-CoA -> CoA + H+ + lauric acid in the cytosol. HMR_0189 (EC 3.1.2.2), encoded by ACOT7 or ACOT2 or BAAT or ACOT4 or ACOT1 or ACOT6.
- H2O + tridecanoyl-CoA -> CoA + H+ + tridecylic acid in the cytosol. Palmitoyl Coenzyme A Hydrolase (EC 3.1.2.2), encoded by ACOT7 or ACOT2 or BAAT or ACOT4 or ACOT1 or ACOT6.
- H2O + myristoyl-CoA -> CoA + H+ + myristic acid in the cytosol. HMR_0197 (EC 3.1.2.2), encoded by ACOT7 or ACOT2 or BAAT or ACOT4 or ACOT1 or ACOT6.
- (9E)-tetradecenoyl-CoA + H2O -> (9E)-tetradecenoic acid + CoA + H+ in the cytosol. Palmitoyl Coenzyme A Hydrolase (EC 3.1.2.2), encoded by ACOT7 or ACOT2 or BAAT or ACOT4 or ACOT1 or ACOT6.
- (7Z)-tetradecenoyl-CoA + H2O -> (7Z)-tetradecenoic acid + CoA + H+ in the cytosol. Palmitoyl Coenzyme A Hydrolase (EC 3.1.2.2), encoded by ACOT7 or ACOT2 or BAAT or ACOT4 or ACOT1 or ACOT6.
- 5-tetradecenoyl-CoA + H2O -> CoA + H+ + physeteric acid in the cytosol. Palmitoyl Coenzyme A Hydrolase (EC 3.1.2.2), encoded by ACOT7 or ACOT2 or BAAT or ACOT4 or ACOT1 or ACOT6.
- H2O + pentadecanoyl-CoA -> CoA + H+ + pentadecylic acid in the cytosol. Palmitoyl Coenzyme A Hydrolase (EC 3.1.2.2), encoded by ACOT7 or ACOT2 or BAAT or ACOT4 or ACOT1 or ACOT6.
- H2O + palmitoyl-CoA -> CoA + H+ + palmitate in the cytosol. HMR_0223 (EC 3.1.2.2), encoded by ACOT7 or ACOT2 or BAAT or ACOT4 or ACOT1 or ACOT6.
- H2O + palmitoleoyl-CoA -> CoA + H+ + palmitolate in the cytosol. HMR_0230 (EC 3.1.2.2), encoded by ACOT7 or ACOT2 or BAAT or ACOT4 or ACOT1 or ACOT6.
- 7-hexadecenoyl-CoA + H2O -> 7-palmitoleic acid + CoA + H+ in the cytosol. Palmitoyl Coenzyme A Hydrolase (EC 3.1.2.2), encoded by ACOT7 or ACOT2 or BAAT or ACOT4 or ACOT1 or ACOT6.
- H2O + heptadecanoyl-CoA -> CoA + H+ + margaric acid in the cytosol. Palmitoyl Coenzyme A Hydrolase (EC 3.1.2.2), encoded by ACOT7 or ACOT2 or BAAT or ACOT4 or ACOT1 or ACOT6.
- (10Z)-heptadecenoyl-CoA + H2O -> (10Z)-heptadecenoic acid + CoA + H+ in the cytosol. Palmitoyl Coenzyme A Hydrolase (EC 3.1.2.2), encoded by ACOT7 or ACOT2 or BAAT or ACOT4 or ACOT1 or ACOT6.
- 9-heptadecenoyl-CoA + H2O -> 9-heptadecylenic acid + CoA + H+ in the cytosol. Palmitoyl Coenzyme A Hydrolase (EC 3.1.2.2), encoded by ACOT7 or ACOT2 or BAAT or ACOT4 or ACOT1 or ACOT6.
- H2O + stearoyl-CoA -> CoA + H+ + stearate in the cytosol. HMR_0250 (EC 3.1.2.2), encoded by ACOT7 or ACOT2 or BAAT or ACOT4 or ACOT1 or ACOT6. PMID 10092594, 9153233, 16103133, 16940157, 10578051.
- (13Z)-octadecenoyl-CoA + H2O -> (13Z)-octadecenoic acid + CoA + H+ in the cytosol. Palmitoyl Coenzyme A Hydrolase (EC 3.1.2.2), encoded by ACOT7 or ACOT2 or BAAT or ACOT4 or ACOT1 or ACOT6.
- cis-vaccenoyl-CoA + H2O -> cis-vaccenic acid + CoA + H+ in the cytosol. Palmitoyl Coenzyme A Hydrolase (EC 3.1.2.2), encoded by ACOT7 or ACOT2 or BAAT or ACOT4 or ACOT1 or ACOT6.
- H2O + oleoyl-CoA -> CoA + H+ + oleate in the cytosol. HMR_0264 (EC 3.1.2.2), encoded by ACOT7 or ACOT2 or BAAT or ACOT4 or ACOT1 or ACOT6.
- (9E)-octadecenoyl-CoA + H2O -> CoA + elaidate + H+ in the cytosol. Palmitoyl Coenzyme A Hydrolase (EC 3.1.2.2), encoded by ACOT7 or ACOT2 or BAAT or ACOT4 or ACOT1 or ACOT6.
- (7Z)-octadecenoyl-CoA + H2O -> (7Z)-octadecenoic acid + CoA + H+ in the cytosol. Palmitoyl Coenzyme A Hydrolase (EC 3.1.2.2), encoded by ACOT7 or ACOT2 or BAAT or ACOT4 or ACOT1 or ACOT6.
- (6Z,9Z)-octadecadienoyl-CoA + H2O -> (6Z,9Z)-octadecadienoic acid + CoA + H+ in the cytosol. Palmitoyl Coenzyme A Hydrolase (EC 3.1.2.2), encoded by ACOT7 or ACOT2 or BAAT or ACOT4 or ACOT1 or ACOT6.
- H2O + nonadecanoyl-CoA -> CoA + H+ + nonadecylic acid in the cytosol. Palmitoyl Coenzyme A Hydrolase (EC 3.1.2.2), encoded by ACOT7 or ACOT2 or BAAT or ACOT4 or ACOT1 or ACOT6.
- eicosanoyl-CoA + H2O -> CoA + eicosanoate + H+ in the cytosol. HMR_0284 (EC 3.1.2.2), encoded by ACOT7 or ACOT2 or BAAT or ACOT4 or ACOT1 or ACOT6. PMID 10092594, 9153233, 16103133, 16940157, 10578051.
- (13Z)-eicosenoyl-CoA + H2O -> (13Z)-eicosenoic acid + CoA + H+ in the cytosol. Palmitoyl Coenzyme A Hydrolase (EC 3.1.2.2), encoded by ACOT7 or ACOT2 or BAAT or ACOT4 or ACOT1 or ACOT6.
- (11Z)-eicosenoyl-CoA + H2O -> cis-gondoic acid + CoA in the cytosol. HMR_0294 (EC 3.1.2.2), encoded by ACOT7 or ACOT2 or BAAT or ACOT4 or ACOT1 or ACOT6.
- 9-eicosenoyl-CoA + H2O -> 9-eicosenoic acid + CoA + H+ in the cytosol. Palmitoyl Coenzyme A Hydrolase (EC 3.1.2.2), encoded by ACOT7 or ACOT2 or BAAT or ACOT4 or ACOT1 or ACOT6.
- (8Z,11Z)-eicosadienoyl-CoA + H2O -> 8,11-eicosadienoic acid + CoA + H+ in the cytosol. Palmitoyl Coenzyme A Hydrolase (EC 3.1.2.2), encoded by ACOT7 or ACOT2 or BAAT or ACOT4 or ACOT1 or ACOT6.
- (5Z,8Z,11Z)-eicosatrienoyl-CoA + H2O -> CoA + mead acid in the cytosol. Palmitoyl Coenzyme A Hydrolase (EC 3.1.2.2), encoded by ACOT7 or ACOT2 or BAAT or ACOT4 or ACOT1 or ACOT6.
- H2O + heneicosanoyl-CoA -> CoA + H+ + henicosanoic acid in the cytosol. Palmitoyl Coenzyme A Hydrolase (EC 3.1.2.2), encoded by ACOT7 or ACOT2 or BAAT or ACOT4 or ACOT1 or ACOT6.
- docosanoyl-CoA + H2O -> behenic acid + CoA + H+ in the cytosol. HMR_0314 (EC 3.1.2.2), encoded by ACOT7 or ACOT2 or BAAT or ACOT4 or ACOT1 or ACOT6. PMID 10092594, 9153233, 16103133, 16940157, 10578051.
- (13Z)-docosenoyl-CoA + H2O -> cis-erucic acid + CoA + H+ in the cytosol. HMR_0320 (EC 3.1.2.2), encoded by ACOT7 or ACOT2 or BAAT or ACOT4 or ACOT1 or ACOT6.
- (11Z)-docosenoyl-CoA + H2O -> cis-cetoleic acid + CoA + H+ in the cytosol. Palmitoyl Coenzyme A Hydrolase (EC 3.1.2.2), encoded by ACOT7 or ACOT2 or BAAT or ACOT4 or ACOT1 or ACOT6.
- H2O + tricosanoyl-CoA -> CoA + H+ + tricosanoic acid in the cytosol. Palmitoyl Coenzyme A Hydrolase (EC 3.1.2.2), encoded by ACOT7 or ACOT2 or BAAT or ACOT4 or ACOT1 or ACOT6.
- H2O + tetracosanoyl-CoA -> CoA + H+ + lignocerate in the cytosol. HMR_0332 (EC 3.1.2.2), encoded by ACOT7 or ACOT2 or BAAT or ACOT4 or ACOT1 or ACOT6. PMID 10092594, 9153233, 16103133, 16940157, 10578051.
- (15Z)-tetracosenoyl-CoA + H2O -> CoA + H+ + nervonic acid in the cytosol. HMR_0338 (EC 3.1.2.2), encoded by ACOT7 or ACOT2 or BAAT or ACOT4 or ACOT1 or ACOT6.
- H2O + hexacosanoyl-CoA -> cerotic acid + CoA + H+ in the cytosol. HMR_0342 (EC 3.1.2.2), encoded by ACOT7 or ACOT2 or BAAT or ACOT4 or ACOT1 or ACOT6.
- H2O + hexacosenoyl-CoA -> CoA + H+ + ximenic acid in the cytosol. Palmitoyl Coenzyme A Hydrolase (EC 3.1.2.2), encoded by ACOT7 or ACOT2 or BAAT or ACOT4 or ACOT1 or ACOT6.
- H2O + linolenoyl-CoA -> CoA + H+ + linolenate in the cytosol. HMR_0350 (EC 3.1.2.2), encoded by ACOT7 or ACOT2 or BAAT or ACOT4 or ACOT1 or ACOT6.
- (6Z,9Z,12Z,15Z)-octadecatetraenoyl-CoA + H2O -> CoA + H+ + stearidonic acid in the cytosol. Palmitoyl Coenzyme A Hydrolase (EC 3.1.2.2), encoded by ACOT7 or ACOT2 or BAAT or ACOT4 or ACOT1 or ACOT6.
- (8Z,11Z,14Z,17Z)-eicosatetraenoyl-CoA + H2O -> CoA + H+ + omega-3-arachidonic acid in the cytosol. Palmitoyl Coenzyme A Hydrolase (EC 3.1.2.2), encoded by ACOT7 or ACOT2 or BAAT or ACOT4 or ACOT1 or ACOT6.
- (5Z,8Z,11Z,14Z,17Z)-eicosapentaenoyl-CoA + H2O -> CoA + EPA + H+ in the cytosol. Palmitoyl Coenzyme A Hydrolase (EC 3.1.2.2), encoded by ACOT7 or ACOT2 or BAAT or ACOT4 or ACOT1 or ACOT6.
- (7Z,10Z,13Z,16Z,19Z)-docosapentaenoyl-CoA + H2O -> CoA + DPA + H+ in the cytosol. Palmitoyl Coenzyme A Hydrolase (EC 3.1.2.2), encoded by ACOT7 or ACOT2 or BAAT or ACOT4 or ACOT1 or ACOT6.
- (9Z,12Z,15Z,18Z,21Z)-tetracosapentaenoyl-CoA + H2O -> (9Z,12Z,15Z,18Z,21Z)-TPA + CoA + H+ in the cytosol. Palmitoyl Coenzyme A Hydrolase (EC 3.1.2.2), encoded by ACOT7 or ACOT2 or BAAT or ACOT4 or ACOT1 or ACOT6.
- (6Z,9Z,12Z,15Z,18Z,21Z)-tetracosahexaenoyl-CoA + H2O -> (6Z,9Z,12Z,15Z,18Z,21Z)-THA + CoA + H+ in the cytosol. Palmitoyl Coenzyme A Hydrolase (EC 3.1.2.2), encoded by ACOT7 or ACOT2 or BAAT or ACOT4 or ACOT1 or ACOT6.
- (4Z,7Z,10Z,13Z,16Z,19Z)-docosahexaenoyl-CoA + H2O -> CoA + DHA + H+ in the cytosol. Palmitoyl Coenzyme A Hydrolase (EC 3.1.2.2), encoded by ACOT7 or ACOT2 or BAAT or ACOT4 or ACOT1 or ACOT6.
- (11Z,14Z,17Z)-eicosatrienoyl-CoA + H2O -> (11Z,14Z,17Z)-eicosatrienoic acid + CoA + H+ in the cytosol. Palmitoyl Coenzyme A Hydrolase (EC 3.1.2.2), encoded by ACOT7 or ACOT2 or BAAT or ACOT4 or ACOT1 or ACOT6.
- 13,16,19-docosatrienoyl-CoA + H2O -> 13,16,19-docosatrienoic acid + CoA + H+ in the cytosol. Palmitoyl Coenzyme A Hydrolase (EC 3.1.2.2), encoded by ACOT7 or ACOT2 or BAAT or ACOT4 or ACOT1 or ACOT6.
- 10,13,16,19-docosatetraenoyl-CoA + H2O -> 10,13,16,19-docosatetraenoic acid + CoA + H+ in the cytosol. Palmitoyl Coenzyme A Hydrolase (EC 3.1.2.2), encoded by ACOT7 or ACOT2 or BAAT or ACOT4 or ACOT1 or ACOT6.
- 12,15,18,21-tetracosatetraenoyl-CoA + H2O -> 12,15,18,21-tetracosatetraenoic acid + CoA + H+ in the cytosol. Palmitoyl Coenzyme A Hydrolase (EC 3.1.2.2), encoded by ACOT7 or ACOT2 or BAAT or ACOT4 or ACOT1 or ACOT6.
- H2O + linoleoyl-CoA -> CoA + H+ + linoleate in the cytosol. HMR_0398 (EC 3.1.2.2), encoded by ACOT7 or ACOT2 or BAAT or ACOT4 or ACOT1 or ACOT6.
- gamma-linolenoyl-CoA + H2O -> CoA + gamma-linolenate + H+ in the cytosol. HMR_0402 (EC 3.1.2.2), encoded by ACOT7 or ACOT2 or BAAT or ACOT4 or ACOT1 or ACOT6.
- dihomo-gamma-linolenoyl-CoA + H2O -> CoA + dihomo-gamma-linolenate + H+ in the cytosol. Palmitoyl Coenzyme A Hydrolase (EC 3.1.2.2), encoded by ACOT7 or ACOT2 or BAAT or ACOT4 or ACOT1 or ACOT6.
- arachidonyl-CoA + H2O -> arachidonate + CoA + H+ in the cytosol. Palmitoyl Coenzyme A Hydrolase (EC 3.1.2.2), encoded by ACOT7 or ACOT2 or BAAT or ACOT4 or ACOT1 or ACOT6.
- (7Z,10Z,13Z,16Z)-docosatetraenoyl-CoA + H2O -> adrenic acid + CoA + H+ in the cytosol. Palmitoyl Coenzyme A Hydrolase (EC 3.1.2.2), encoded by ACOT7 or ACOT2 or BAAT or ACOT4 or ACOT1 or ACOT6.
- (9Z,12Z,15Z,18Z)-tetracosatetraenoyl-CoA + H2O -> (9Z,12Z,15Z,18Z)-TTA + CoA + H+ in the cytosol. Palmitoyl Coenzyme A Hydrolase (EC 3.1.2.2), encoded by ACOT7 or ACOT2 or BAAT or ACOT4 or ACOT1 or ACOT6.
- (6Z,9Z,12Z,15Z,18Z)-tetracosapentaenoyl-CoA + H2O -> (6Z,9Z,12Z,15Z,18Z)-TPA + CoA + H+ in the cytosol. Palmitoyl Coenzyme A Hydrolase (EC 3.1.2.2), encoded by ACOT7 or ACOT2 or BAAT or ACOT4 or ACOT1 or ACOT6.
- (4Z,7Z,10Z,13Z,16Z)-docosapentaenoyl-CoA + H2O -> (4Z,7Z,10Z,13Z,16Z)-DPA + CoA + H+ in the cytosol. Palmitoyl Coenzyme A Hydrolase (EC 3.1.2.2), encoded by ACOT7 or ACOT2 or BAAT or ACOT4 or ACOT1 or ACOT6.
- (11Z,14Z)-eicosadienoyl-CoA + H2O -> (11Z,14Z)-eicosadienoic acid + CoA + H+ in the cytosol. Palmitoyl Coenzyme A Hydrolase (EC 3.1.2.2), encoded by ACOT7 or ACOT2 or BAAT or ACOT4 or ACOT1 or ACOT6.
- (13Z,16Z)-docosadienoyl-CoA + H2O -> (13Z,16Z)-docosadienoic acid + CoA + H+ in the cytosol. Palmitoyl Coenzyme A Hydrolase (EC 3.1.2.2), encoded by ACOT7 or ACOT2 or BAAT or ACOT4 or ACOT1 or ACOT6.
- 10,13,16-docosatrienoyl-CoA + H2O -> 10,13,16-docosatriynoic acid + CoA + H+ in the cytosol. Palmitoyl Coenzyme A Hydrolase (EC 3.1.2.2), encoded by ACOT7 or ACOT2 or BAAT or ACOT4 or ACOT1 or ACOT6.
- acetyl-CoA + H2O -> acetate + CoA + H+ in the peroxisome. Choloyl Coenzyme A Hydrolase (EC 3.1.2.27), encoded by ACOT8. PMID 10092594, 16756494.

Genes: ACOT7, ACOT2, ACOT9, BAAT, ACOT4, ACOT1, ACOT6, ACOT8

Subsystem: Acyl-CoA hydrolysis